filtered-Reactions.tbl (DriesClose/Validation-PaRMMoSaHN): adenosine deoxyribonucleotides de novo biosynthesis II
Organism: an organism or community that the file does not name
9 reactions and 3 genes.

reaction | equation | compartment | EC | gene rule | PMID
rxn90013_c0: Anaerobic Adenosine desoxribonucleotide-triphosphate reductase | H+ + ATP + Formate -> H2O + CO2 + dATP | cytosol | 1.1.98.6 | KDHFCO_01480 | -
rxn90014_c0: Anaerobic Cytosine desoxribonucleotide-triphosphate reductase | H+ + Formate + CTP -> H2O + CO2 + dCTP | cytosol | 1.1.98.6 | KDHFCO_01480 | -
rxn90015_c0: Anaerobic Guanine desoxribonucleotide-triphosphate reductase | H+ + Formate + GTP -> H2O + CO2 + dGTP | cytosol | 1.1.98.6 | KDHFCO_01480 | -
rxn90016_c0: Anaerobic Uridine desoxribonucleotide-triphosphate reductase | H+ + UTP + Formate -> H2O + CO2 + dUTP | cytosol | 1.1.98.6 | KDHFCO_01480 | -
rxn05231_c0: 2'-Deoxyadenosine 5'-diphosphate:oxidized-thioredoxin 2'-oxidoreductase | ADP + trdrd -> H2O + dADP + trdox | cytosol | 1.17.4.1 | KDHFCO_08005 and KDHFCO_08010 | -
rxn06641_c0: 2'-Deoxyribonucleoside diphosphate:oxidized-thioredoxin 2'-oxidoreductase | H2O + trdox + 2'-Deoxyribonucleoside diphosphate <-> trdrd + Ribonucleoside diphosphate | cytosol | 1.17.4.1 | KDHFCO_08005 and KDHFCO_08010 | -
rxn05233_c0: 2'-Deoxyguanosine 5'-diphosphate:oxidized-thioredoxin 2'-oxidoreductase | GDP + trdrd -> H2O + dGDP + trdox | cytosol | 1.17.4.1 | KDHFCO_08005 and KDHFCO_08010 | -
rxn06075_c0: 2'-Deoxyuridine 5'-diphosphate:oxidized-thioredoxin 2'-oxidoreductase | UDP + trdrd -> H2O + dUDP + trdox | cytosol | 1.17.4.1 | KDHFCO_08005 and KDHFCO_08010 | -
rxn06076_c0: 2'-Deoxycytidine diphosphate:oxidized-thioredoxin 2'-oxidoreductase | CDP + trdrd -> H2O + dCDP + trdox | cytosol | 1.17.4.1 | KDHFCO_08005 and KDHFCO_08010 | -